Pyruvate metabolism in an organism or community that the file does not name
Subsystem of SRR9206371.asm1 (Gibbons-Lab/2021_microbiome_course_data), a genome-scale metabolic model of an organism or community that the file does not name. It holds 20 reactions and 24 genes.
The model file names no subsystems; reactions are grouped by the subsystem or pathway that their identifiers have in BiGG, VMH, KEGG or MetaCyc, so a group may be only a fragment of its pathway.

- Acetate + ATP <-> Acetyl-adenylate + Diphosphate in the cytosol. AADb, encoded by k141_26_50.
- Acetyl-adenylate + CoA <-> Acetyl-CoA + AMP in the cytosol. AADa, encoded by k141_26_50.
- Acetaldehyde + CoA + NAD+ <-> Acetyl-CoA + H+ + NADH in the cytosol. Acetaldehyde dehydrogenase (acetylating) (EC 1.2.1.10), encoded by k141_26_136 or k141_4_254.
- Acetyl-CoA + Phosphate <-> Acetyl phosphate + CoA in the cytosol. Phosphotransacetylase (EC 2.3.1.8), encoded by k141_25_60 or k141_71_45.
- Acetate + ATP <-> Acetyl phosphate + ADP in the cytosol. Acetate kinase (EC 2.7.2.1, 2.7.2.15), encoded by k141_25_61 or k141_56_37.
- Acetate + Succinyl-CoA <-> Acetyl-CoA + Succinate in the cytosol. Succinyl-CoA:acetate CoA transferase (EC 2.8.3.18), encoded by k141_69_154.
- Acetate + ATP + CoA -> Acetyl-CoA + AMP + Diphosphate in the cytosol. Acetyl-CoA synthetase (EC 6.2.1.1), encoded by k141_26_50.
- Acetol cytosol + H+ + NADPH -> (S)-Propane-1,2-diol + NADP+ in the cytosol. Aldose reductase (acetol), encoded by k141_48_113 or k141_4_370.
- ATP [cytosol] + H2O [cytosol] + Sodium [cytosol] -> ADP [cytosol] + H+ [cytosol] + Sodium [extracellular space] + Phosphate [cytosol]. Sodium transport out via ABC system (EC 3.6.3.15, 3.6.3.7), encoded by k141_4_389 or (k141_69_123 and k141_69_124).
- H+ + Oxaloacetate -> CO2 + Pyruvate in the cytosol. Oxaloacetate decarboxylase (EC 1.1.1.38, 1.1.1.40, 4.1.1.3), encoded by k141_71_45 or (k141_29_101 and k141_29_39).
- D-3-Amino-isobutanoate + Pyruvate <-> 2-Methyl-3-oxopropanoate + L-Alanine in the cytosol. D3AIBT, no gene assigned.
- D-Lactate + NAD+ <-> H+ + NADH + Pyruvate in the cytosol. D-lactate dehydrogenase (EC 1.1.1.28), encoded by k141_48_116.
- CoA + Pyruvate -> Acetyl-CoA + Formate in the cytosol. Pyruvate formate lyase (EC 2.3.1.54), encoded by k141_31_17 or k141_31_18 or k141_62_156 or (k141_31_17 and k141_31_18) or (k141_31_18 and k141_62_155) or (k141_62_155 and k141_62_156).
- CoA + Flavodoxin (oxidized) - obsolete + H+ + Pyruvate -> Acetyl-CoA + CO2 + Flavodoxin (reduced) - obsolete in the cytosol. Pyruvate flavodoxin oxidoreductase (EC 1.2.7.-, 1.2.7.1), encoded by k141_25_28.
- H+ [cytosol] + 2 Sodium [cytosol] + Oxaloacetate [cytosol] -> CO2 [cytosol] + 2 Sodium [periplasm] + Pyruvate [cytosol]. Oxaloacetate decarboxylase sodium pump, encoded by k141_29_101 and k141_29_39.
- Acetaldehyde + H+ + NADH <-> Ethanol + NAD+ in the cytosol. Alcohol dehydrogenase  reverse rxn  acetaldehyde   ethanol (EC 1.1.1.1, 1.1.1.71), encoded by k141_4_254.
- Ethanol + NAD+ <-> Acetaldehyde + H+ + NADH in the cytosol. Alcohol dehydrogenase (ethanol) (EC 1.1.1.1, 1.1.1.71), encoded by k141_26_136 or k141_4_254.
- Reduced glutathione + D-Lactaldehyde + NAD+ <-> H+ + (R)-S-Lactoylglutathione + NADH in the cytosol. D-Lactaldehyde NAD+ oxidoreductase (glutathione-formylating), no gene assigned.
- Reduced glutathione + H+ + Methylglyoxal -> S-lactoyl-glutathione in the cytosol. MLG, encoded by k141_35_6 or k141_48_57.
- H2O + S-lactoyl-glutathione -> Reduced glutathione + 2 H+ + D-Lactate in the cytosol. SLGH, encoded by k141_4_204.

Genes: k141_26_50, k141_26_136, k141_4_254, k141_25_61, k141_56_37, k141_48_113, k141_4_370, k141_48_116, k141_35_6, k141_48_57, k141_4_389, k141_69_123, k141_69_124, k141_71_45, k141_29_101, k141_29_39, k141_31_17, k141_31_18, k141_62_156, k141_62_155, k141_25_28, k141_25_60, k141_4_204, k141_69_154